Cardiolipin Biosynthesis CL(i-12:0/i-13:0/i-20:0/i-16:0) (SMP0051648, PW052556)

Organism: Homo sapiens
Category: Disease

Description:
Cardiolipin (CL) is an important component of the inner mitochondrial membrane where it constitutes about 20% of the total lipid composition. It is essential for the optimal function of numerous enzymes that are involved in mitochondrial energy metabolism. (Wikipedia) Cardiolipin biosynthesis occurs mainly in the mitochondria, but there also exists an alternative synthesis route for CDP-diacylglycerol that takes place in the endoplasmic reticulum. This second route may supplement this pathway. All membrane-localized enzymes are coloured dark green in the image. First, dihydroxyacetone phosphate (or glycerone phosphate) from glycolysis is used by the cytosolic enzyme glycerol-3-phosphate dehydrogenase [NAD(+)] to synthesize sn-glycerol 3-phosphate. Second, the mitochondrial outer membrane enzyme glycerol-3-phosphate acyltransferase esterifies an acyl-group to the sn-1 position of sn-glycerol 3-phosphate to form 1-acyl-sn-glycerol 3-phosphate (lysophosphatidic acid or LPA). Third, the enzyme 1-acyl-sn-glycerol-3-phosphate acyltransferase converts LPA into phosphatidic acid (PA or 1,2-diacyl-sn-glycerol 3-phosphate) by esterifying an acyl-group to the sn-2 position of the glycerol backbone. PA is then transferred to the inner mitochondrial membrane to continue cardiolipin synthesis. Fourth, magnesium-dependent phosphatidate cytidylyltransferase catalyzes the conversion of PA into CDP-diacylglycerol. Fifth, CDP-diacylglycerol--glycerol-3-phosphate 3-phosphatidyltransferase synthesizes phosphatidylglycerophosphate (PGP). Sixth, phosphatidylglycerophosphatase and protein-tyrosine phosphatase dephosphorylates PGP to form phosphatidylglycerol (PG). Last, cardiolipin synthase catalyzes the synthesis of cardiolipin by transferring a phosphatidyl group from a second CDP-diacylglycerol to PG. It requires a divalent metal cation cofactor. Newly synthesized cardiolipins undergo remodeling, a process carried out by the enzyme tafazzin. A mutated tafazzin gene disrupts this post-synthetic remodeling and causes Barth syndrome (BTHS), an X-linked human disease (PMID: 16973164). BTHS patients seem to lack acyl specificity and consequently, many potential cardiolipin species can exist (PMID: 16226238).

Proteins:
Phosphatidate cytidylyltransferase 2 (CDS2, O95674); Cardiolipin synthase (CRLS1, Q9UJA2); CDP-diacylglycerol--glycerol-3-phosphate 3-phosphatidyltransferase, mitochondrial (PGS1, Q32NB8); Glycerol-3-phosphate acyltransferase 1, mitochondrial (GPAM, Q9HCL2); Glycerol-3-phosphate dehydrogenase [NAD(+)], cytoplasmic (GPD1, P21695); Phosphatidylglycerophosphatase and protein-tyrosine phosphatase 1 (PTPMT1, Q8WUK0); 1-acyl-sn-glycerol-3-phosphate acyltransferase epsilon (AGPAT5, Q9NUQ2)

Metabolites:
CDP-DG(i-12:0/i-13:0); CDP-DG(i-20:0/i-16:0); CL(i-12:0/i-13:0/i-20:0/i-16:0); Coenzyme A; Cytidine monophosphate; Cytidine triphosphate; Dihydroxyacetone phosphate; Glycerol 3-phosphate; Hydrogen Ion; Isododecanoyl-CoA; Isotridecanoyl-CoA; LPA(i-12:0/0:0); NAD; NADH; PA(i-12:0/i-13:0); PG(i-12:0/i-13:0); PGP(i-12:0/i-13:0); Phosphate; Pyrophosphate; Water

Steps:
1. NADH + Dihydroxyacetone phosphate + Hydrogen Ion => NAD + Glycerol 3-phosphate; enzyme: Glycerol-3-phosphate dehydrogenase [NAD(+)], cytoplasmic (GPD1)
2. Isododecanoyl-CoA + Glycerol 3-phosphate => Coenzyme A + LPA(i-12:0/0:0); enzyme: Glycerol-3-phosphate acyltransferase 1, mitochondrial (GPAM)
3. LPA(i-12:0/0:0) + Isotridecanoyl-CoA => PA(i-12:0/i-13:0) + Coenzyme A; enzyme: 1-acyl-sn-glycerol-3-phosphate acyltransferase epsilon (AGPAT5)
4. PA(i-12:0/i-13:0) + Cytidine triphosphate => Pyrophosphate + CDP-DG(i-12:0/i-13:0); enzyme: Phosphatidate cytidylyltransferase 2 (CDS2); EC 2.7.7.41
5. CDP-DG(i-12:0/i-13:0) + Glycerol 3-phosphate => Cytidine monophosphate + PGP(i-12:0/i-13:0); enzyme: CDP-diacylglycerol--glycerol-3-phosphate 3-phosphatidyltransferase, mitochondrial (PGS1); EC 2.7.8.5
6. Water + PGP(i-12:0/i-13:0) => PG(i-12:0/i-13:0) + Phosphate; enzyme: Phosphatidylglycerophosphatase and protein-tyrosine phosphatase 1 (PTPMT1)
7. CDP-DG(i-20:0/i-16:0) + PG(i-12:0/i-13:0) => Cytidine monophosphate + CL(i-12:0/i-13:0/i-20:0/i-16:0); enzyme: Cardiolipin synthase (CRLS1)

Linked pathways:
Glycolysis via Dihydroxyacetone phosphate

References:
PMID 16678169, PMID 21173190, PMID 22409430, PMID 18238778, PMID 16460752, PMID 24549054, PMID 7772607, PMID 14702039, PMID 17974005